modelKMX_Inulinase (edkerk/pcSecYeastSpecies): Reactions with no subsystem (part 83 of 106)
Organism: an organism or community that the file does not name
17131 reactions and 738 genes.

15439. r_KLMA_50613_peptide_translation
   1003 ATP + 2006 H2O + 1003 GTP + 28 Val-tRNA(Val) + 43 Ile-tRNA(Ile) + 46 Leu-tRNA(Leu) + 4 Trp-tRNA(Trp) + 6 Met-tRNA(Met) + 17 Cys-tRNA(Cys) + 15 His-tRNA(His) + 18 Tyr-tRNA(Tyr) + 26 Ala-tRNA(Ala) + 31 Asn-tRNA(Asn) + 15 Gln-tRNA(Gln) + 26 Gly-tRNA(Gly) + 34 Lys-tRNA(Lys) + 23 Phe-tRNA(Phe) + 15 Pro-tRNA(Pro) + 50 Ser-tRNA(Ser) + 31 Thr-tRNA(Thr) + 29 Asp-tRNA(Asp) + 14 s_0428 + 30 s_0748 → 2006 H+ + 1003 ADP + 2006 phosphate + 1003 GDP + 28 tRNA(Val), cytoplasmic + 43 tRNA(Ile), cytoplasmic + 46 tRNA(Leu), cytoplasmic + 4 tRNA(Trp), cytoplasmic + 6 tRNA(Met), cytoplasmic + 17 tRNA(Cys), cytoplasmic + 15 tRNA(His), cytoplasmic + 18 tRNA(Tyr), cytoplasmic + 26 tRNA(Ala), cytoplasmic + 31 tRNA(Asn), cytoplasmic + 15 tRNA(Gln), cytoplasmic + 26 tRNA(Gly), cytoplasmic + 34 tRNA(Lys), cytoplasmic + 23 tRNA(Phe), cytoplasmic + 15 tRNA(Pro), cytoplasmic + 50 tRNA(Ser), cytoplasmic + 31 tRNA(Thr), cytoplasmic + 29 tRNA(Asp), cytoplasmic + KLMA 50613 peptide + 14 s_1583 + 30 s_1591  (cytoplasm)

15440. r_KLMA_50619_peptide_translation
   805 ATP + 1610 H2O + 805 GTP + 25 Val-tRNA(Val) + 21 Ile-tRNA(Ile) + 28 Leu-tRNA(Leu) + 6 Trp-tRNA(Trp) + 14 Met-tRNA(Met) + 16 His-tRNA(His) + 10 Tyr-tRNA(Tyr) + 28 Ala-tRNA(Ala) + 33 Asn-tRNA(Asn) + 67 Gln-tRNA(Gln) + 18 Gly-tRNA(Gly) + 11 Lys-tRNA(Lys) + 18 Phe-tRNA(Phe) + 13 Pro-tRNA(Pro) + 24 Ser-tRNA(Ser) + 17 Thr-tRNA(Thr) + 17 Asp-tRNA(Asp) + 18 s_0428 + 18 s_0748 → 1610 H+ + 805 ADP + 1610 phosphate + 805 GDP + 25 tRNA(Val), cytoplasmic + 21 tRNA(Ile), cytoplasmic + 28 tRNA(Leu), cytoplasmic + 6 tRNA(Trp), cytoplasmic + 14 tRNA(Met), cytoplasmic + 16 tRNA(His), cytoplasmic + 10 tRNA(Tyr), cytoplasmic + 28 tRNA(Ala), cytoplasmic + 33 tRNA(Asn), cytoplasmic + 67 tRNA(Gln), cytoplasmic + 18 tRNA(Gly), cytoplasmic + 11 tRNA(Lys), cytoplasmic + 18 tRNA(Phe), cytoplasmic + 13 tRNA(Pro), cytoplasmic + 24 tRNA(Ser), cytoplasmic + 17 tRNA(Thr), cytoplasmic + 17 tRNA(Asp), cytoplasmic + KLMA 50619 peptide + 18 s_1583 + 18 s_1591  (cytoplasm)

15441. r_KLMA_50625_peptide_translation
   1097 ATP + 2194 H2O + 1097 GTP + 37 Val-tRNA(Val) + 58 Ile-tRNA(Ile) + 50 Leu-tRNA(Leu) + 16 Trp-tRNA(Trp) + 17 Met-tRNA(Met) + 10 Cys-tRNA(Cys) + 10 His-tRNA(His) + 21 Tyr-tRNA(Tyr) + 31 Ala-tRNA(Ala) + 23 Asn-tRNA(Asn) + 22 Gln-tRNA(Gln) + 32 Gly-tRNA(Gly) + 29 Lys-tRNA(Lys) + 25 Phe-tRNA(Phe) + 10 Pro-tRNA(Pro) + 43 Ser-tRNA(Ser) + 29 Thr-tRNA(Thr) + 33 Asp-tRNA(Asp) + 24 s_0428 + 28 s_0748 → 2194 H+ + 1097 ADP + 2194 phosphate + 1097 GDP + 37 tRNA(Val), cytoplasmic + 58 tRNA(Ile), cytoplasmic + 50 tRNA(Leu), cytoplasmic + 16 tRNA(Trp), cytoplasmic + 17 tRNA(Met), cytoplasmic + 10 tRNA(Cys), cytoplasmic + 10 tRNA(His), cytoplasmic + 21 tRNA(Tyr), cytoplasmic + 31 tRNA(Ala), cytoplasmic + 23 tRNA(Asn), cytoplasmic + 22 tRNA(Gln), cytoplasmic + 32 tRNA(Gly), cytoplasmic + 29 tRNA(Lys), cytoplasmic + 25 tRNA(Phe), cytoplasmic + 10 tRNA(Pro), cytoplasmic + 43 tRNA(Ser), cytoplasmic + 29 tRNA(Thr), cytoplasmic + 33 tRNA(Asp), cytoplasmic + KLMA 50625 peptide + 24 s_1583 + 28 s_1591  (cytoplasm)

15442. r_KLMA_50631_peptide_translation
   997 ATP + 1994 H2O + 997 GTP + 33 Val-tRNA(Val) + 30 Ile-tRNA(Ile) + 48 Leu-tRNA(Leu) + 5 Trp-tRNA(Trp) + 11 Met-tRNA(Met) + 3 Cys-tRNA(Cys) + 8 His-tRNA(His) + 21 Tyr-tRNA(Tyr) + 26 Ala-tRNA(Ala) + 25 Asn-tRNA(Asn) + 14 Gln-tRNA(Gln) + 33 Gly-tRNA(Gly) + 44 Lys-tRNA(Lys) + 28 Phe-tRNA(Phe) + 30 Pro-tRNA(Pro) + 28 Ser-tRNA(Ser) + 20 Thr-tRNA(Thr) + 28 Asp-tRNA(Asp) + 22 s_0428 + 41 s_0748 → 1994 H+ + 997 ADP + 1994 phosphate + 997 GDP + 33 tRNA(Val), cytoplasmic + 30 tRNA(Ile), cytoplasmic + 48 tRNA(Leu), cytoplasmic + 5 tRNA(Trp), cytoplasmic + 11 tRNA(Met), cytoplasmic + 3 tRNA(Cys), cytoplasmic + 8 tRNA(His), cytoplasmic + 21 tRNA(Tyr), cytoplasmic + 26 tRNA(Ala), cytoplasmic + 25 tRNA(Asn), cytoplasmic + 14 tRNA(Gln), cytoplasmic + 33 tRNA(Gly), cytoplasmic + 44 tRNA(Lys), cytoplasmic + 28 tRNA(Phe), cytoplasmic + 30 tRNA(Pro), cytoplasmic + 28 tRNA(Ser), cytoplasmic + 20 tRNA(Thr), cytoplasmic + 28 tRNA(Asp), cytoplasmic + KLMA 50631 peptide + 22 s_1583 + 41 s_1591  (cytoplasm)

15443. r_KLMA_50635_peptide_translation
   979 ATP + 1958 H2O + 979 GTP + 27 Val-tRNA(Val) + 41 Ile-tRNA(Ile) + 48 Leu-tRNA(Leu) + 5 Trp-tRNA(Trp) + 21 Met-tRNA(Met) + 12 Cys-tRNA(Cys) + 14 His-tRNA(His) + 17 Tyr-tRNA(Tyr) + 36 Ala-tRNA(Ala) + 25 Asn-tRNA(Asn) + 16 Gln-tRNA(Gln) + 34 Gly-tRNA(Gly) + 32 Lys-tRNA(Lys) + 22 Phe-tRNA(Phe) + 21 Pro-tRNA(Pro) + 28 Ser-tRNA(Ser) + 24 Thr-tRNA(Thr) + 27 Asp-tRNA(Asp) + 14 s_0428 + 25 s_0748 → 1958 H+ + 979 ADP + 1958 phosphate + 979 GDP + 27 tRNA(Val), cytoplasmic + 41 tRNA(Ile), cytoplasmic + 48 tRNA(Leu), cytoplasmic + 5 tRNA(Trp), cytoplasmic + 21 tRNA(Met), cytoplasmic + 12 tRNA(Cys), cytoplasmic + 14 tRNA(His), cytoplasmic + 17 tRNA(Tyr), cytoplasmic + 36 tRNA(Ala), cytoplasmic + 25 tRNA(Asn), cytoplasmic + 16 tRNA(Gln), cytoplasmic + 34 tRNA(Gly), cytoplasmic + 32 tRNA(Lys), cytoplasmic + 22 tRNA(Phe), cytoplasmic + 21 tRNA(Pro), cytoplasmic + 28 tRNA(Ser), cytoplasmic + 24 tRNA(Thr), cytoplasmic + 27 tRNA(Asp), cytoplasmic + KLMA 50635 peptide + 14 s_1583 + 25 s_1591  (cytoplasm)

15444. r_KLMA_50636_peptide_translation
   459 ATP + 918 H2O + 459 GTP + 15 Val-tRNA(Val) + 17 Ile-tRNA(Ile) + 26 Leu-tRNA(Leu) + 2 Trp-tRNA(Trp) + 6 Met-tRNA(Met) + 4 Cys-tRNA(Cys) + 6 His-tRNA(His) + 4 Tyr-tRNA(Tyr) + 8 Ala-tRNA(Ala) + 8 Asn-tRNA(Asn) + 5 Gln-tRNA(Gln) + 18 Gly-tRNA(Gly) + 16 Lys-tRNA(Lys) + 11 Phe-tRNA(Phe) + 11 Pro-tRNA(Pro) + 12 Ser-tRNA(Ser) + 23 Thr-tRNA(Thr) + 16 Asp-tRNA(Asp) + 7 s_0428 + 14 s_0748 → 918 H+ + 459 ADP + 918 phosphate + 459 GDP + 15 tRNA(Val), cytoplasmic + 17 tRNA(Ile), cytoplasmic + 26 tRNA(Leu), cytoplasmic + 2 tRNA(Trp), cytoplasmic + 6 tRNA(Met), cytoplasmic + 4 tRNA(Cys), cytoplasmic + 6 tRNA(His), cytoplasmic + 4 tRNA(Tyr), cytoplasmic + 8 tRNA(Ala), cytoplasmic + 8 tRNA(Asn), cytoplasmic + 5 tRNA(Gln), cytoplasmic + 18 tRNA(Gly), cytoplasmic + 16 tRNA(Lys), cytoplasmic + 11 tRNA(Phe), cytoplasmic + 11 tRNA(Pro), cytoplasmic + 12 tRNA(Ser), cytoplasmic + 23 tRNA(Thr), cytoplasmic + 16 tRNA(Asp), cytoplasmic + KLMA 50636 peptide + 7 s_1583 + 14 s_1591  (cytoplasm)

15445. r_KLMA_50637_peptide_translation
   1111 ATP + 2222 H2O + 1111 GTP + 49 Val-tRNA(Val) + 41 Ile-tRNA(Ile) + 60 Leu-tRNA(Leu) + 11 Trp-tRNA(Trp) + 20 Met-tRNA(Met) + 10 Cys-tRNA(Cys) + 10 His-tRNA(His) + 19 Tyr-tRNA(Tyr) + 48 Ala-tRNA(Ala) + 18 Asn-tRNA(Asn) + 9 Gln-tRNA(Gln) + 33 Gly-tRNA(Gly) + 21 Lys-tRNA(Lys) + 32 Phe-tRNA(Phe) + 17 Pro-tRNA(Pro) + 72 Ser-tRNA(Ser) + 32 Thr-tRNA(Thr) + 14 Asp-tRNA(Asp) + 19 s_0428 + 20 s_0748 → 2222 H+ + 1111 ADP + 2222 phosphate + 1111 GDP + 49 tRNA(Val), cytoplasmic + 41 tRNA(Ile), cytoplasmic + 60 tRNA(Leu), cytoplasmic + 11 tRNA(Trp), cytoplasmic + 20 tRNA(Met), cytoplasmic + 10 tRNA(Cys), cytoplasmic + 10 tRNA(His), cytoplasmic + 19 tRNA(Tyr), cytoplasmic + 48 tRNA(Ala), cytoplasmic + 18 tRNA(Asn), cytoplasmic + 9 tRNA(Gln), cytoplasmic + 33 tRNA(Gly), cytoplasmic + 21 tRNA(Lys), cytoplasmic + 32 tRNA(Phe), cytoplasmic + 17 tRNA(Pro), cytoplasmic + 72 tRNA(Ser), cytoplasmic + 32 tRNA(Thr), cytoplasmic + 14 tRNA(Asp), cytoplasmic + KLMA 50637 peptide + 19 s_1583 + 20 s_1591  (cytoplasm)

15446. r_KLMA_60002_peptide_translation
   1051 ATP + 2102 H2O + 1051 GTP + 38 Val-tRNA(Val) + 39 Ile-tRNA(Ile) + 37 Leu-tRNA(Leu) + 6 Trp-tRNA(Trp) + 15 Met-tRNA(Met) + 10 Cys-tRNA(Cys) + 11 His-tRNA(His) + 26 Tyr-tRNA(Tyr) + 32 Ala-tRNA(Ala) + 23 Asn-tRNA(Asn) + 17 Gln-tRNA(Gln) + 38 Gly-tRNA(Gly) + 37 Lys-tRNA(Lys) + 14 Phe-tRNA(Phe) + 28 Pro-tRNA(Pro) + 40 Ser-tRNA(Ser) + 39 Thr-tRNA(Thr) + 38 Asp-tRNA(Asp) + 15 s_0428 + 22 s_0748 → 2102 H+ + 1051 ADP + 2102 phosphate + 1051 GDP + 38 tRNA(Val), cytoplasmic + 39 tRNA(Ile), cytoplasmic + 37 tRNA(Leu), cytoplasmic + 6 tRNA(Trp), cytoplasmic + 15 tRNA(Met), cytoplasmic + 10 tRNA(Cys), cytoplasmic + 11 tRNA(His), cytoplasmic + 26 tRNA(Tyr), cytoplasmic + 32 tRNA(Ala), cytoplasmic + 23 tRNA(Asn), cytoplasmic + 17 tRNA(Gln), cytoplasmic + 38 tRNA(Gly), cytoplasmic + 37 tRNA(Lys), cytoplasmic + 14 tRNA(Phe), cytoplasmic + 28 tRNA(Pro), cytoplasmic + 40 tRNA(Ser), cytoplasmic + 39 tRNA(Thr), cytoplasmic + 38 tRNA(Asp), cytoplasmic + KLMA 60002 peptide + 15 s_1583 + 22 s_1591  (cytoplasm)

15447. r_KLMA_60006_peptide_translation
   1129 ATP + 2258 H2O + 1129 GTP + 25 Val-tRNA(Val) + 32 Ile-tRNA(Ile) + 51 Leu-tRNA(Leu) + 12 Trp-tRNA(Trp) + 15 Met-tRNA(Met) + 3 Cys-tRNA(Cys) + 10 His-tRNA(His) + 26 Tyr-tRNA(Tyr) + 28 Ala-tRNA(Ala) + 22 Asn-tRNA(Asn) + 18 Gln-tRNA(Gln) + 40 Gly-tRNA(Gly) + 36 Lys-tRNA(Lys) + 33 Phe-tRNA(Phe) + 36 Pro-tRNA(Pro) + 30 Ser-tRNA(Ser) + 33 Thr-tRNA(Thr) + 44 Asp-tRNA(Asp) + 26 s_0428 + 44 s_0748 → 2258 H+ + 1129 ADP + 2258 phosphate + 1129 GDP + 25 tRNA(Val), cytoplasmic + 32 tRNA(Ile), cytoplasmic + 51 tRNA(Leu), cytoplasmic + 12 tRNA(Trp), cytoplasmic + 15 tRNA(Met), cytoplasmic + 3 tRNA(Cys), cytoplasmic + 10 tRNA(His), cytoplasmic + 26 tRNA(Tyr), cytoplasmic + 28 tRNA(Ala), cytoplasmic + 22 tRNA(Asn), cytoplasmic + 18 tRNA(Gln), cytoplasmic + 40 tRNA(Gly), cytoplasmic + 36 tRNA(Lys), cytoplasmic + 33 tRNA(Phe), cytoplasmic + 36 tRNA(Pro), cytoplasmic + 30 tRNA(Ser), cytoplasmic + 33 tRNA(Thr), cytoplasmic + 44 tRNA(Asp), cytoplasmic + KLMA 60006 peptide + 26 s_1583 + 44 s_1591  (cytoplasm)

15448. r_KLMA_60009_peptide_translation
   1213 ATP + 2426 H2O + 1213 GTP + 41 Val-tRNA(Val) + 56 Ile-tRNA(Ile) + 73 Leu-tRNA(Leu) + 19 Trp-tRNA(Trp) + 19 Met-tRNA(Met) + 9 Cys-tRNA(Cys) + 22 His-tRNA(His) + 31 Tyr-tRNA(Tyr) + 26 Ala-tRNA(Ala) + 20 Asn-tRNA(Asn) + 14 Gln-tRNA(Gln) + 22 Gly-tRNA(Gly) + 33 Lys-tRNA(Lys) + 46 Phe-tRNA(Phe) + 29 Pro-tRNA(Pro) + 43 Ser-tRNA(Ser) + 34 Thr-tRNA(Thr) + 26 Asp-tRNA(Asp) + 20 s_0428 + 23 s_0748 → 2426 H+ + 1213 ADP + 2426 phosphate + 1213 GDP + 41 tRNA(Val), cytoplasmic + 56 tRNA(Ile), cytoplasmic + 73 tRNA(Leu), cytoplasmic + 19 tRNA(Trp), cytoplasmic + 19 tRNA(Met), cytoplasmic + 9 tRNA(Cys), cytoplasmic + 22 tRNA(His), cytoplasmic + 31 tRNA(Tyr), cytoplasmic + 26 tRNA(Ala), cytoplasmic + 20 tRNA(Asn), cytoplasmic + 14 tRNA(Gln), cytoplasmic + 22 tRNA(Gly), cytoplasmic + 33 tRNA(Lys), cytoplasmic + 46 tRNA(Phe), cytoplasmic + 29 tRNA(Pro), cytoplasmic + 43 tRNA(Ser), cytoplasmic + 34 tRNA(Thr), cytoplasmic + 26 tRNA(Asp), cytoplasmic + KLMA 60009 peptide + 20 s_1583 + 23 s_1591  (cytoplasm)

15449. r_KLMA_60019_peptide_translation
   545 ATP + 1090 H2O + 545 GTP + 19 Val-tRNA(Val) + 18 Ile-tRNA(Ile) + 21 Leu-tRNA(Leu) + 5 Trp-tRNA(Trp) + 4 Met-tRNA(Met) + 3 Cys-tRNA(Cys) + 13 His-tRNA(His) + 9 Tyr-tRNA(Tyr) + 15 Ala-tRNA(Ala) + 6 Asn-tRNA(Asn) + 15 Gln-tRNA(Gln) + 20 Gly-tRNA(Gly) + 11 Lys-tRNA(Lys) + 9 Phe-tRNA(Phe) + 16 Pro-tRNA(Pro) + 14 Ser-tRNA(Ser) + 16 Thr-tRNA(Thr) + 15 Asp-tRNA(Asp) + 20 s_0428 + 23 s_0748 → 1090 H+ + 545 ADP + 1090 phosphate + 545 GDP + 19 tRNA(Val), cytoplasmic + 18 tRNA(Ile), cytoplasmic + 21 tRNA(Leu), cytoplasmic + 5 tRNA(Trp), cytoplasmic + 4 tRNA(Met), cytoplasmic + 3 tRNA(Cys), cytoplasmic + 13 tRNA(His), cytoplasmic + 9 tRNA(Tyr), cytoplasmic + 15 tRNA(Ala), cytoplasmic + 6 tRNA(Asn), cytoplasmic + 15 tRNA(Gln), cytoplasmic + 20 tRNA(Gly), cytoplasmic + 11 tRNA(Lys), cytoplasmic + 9 tRNA(Phe), cytoplasmic + 16 tRNA(Pro), cytoplasmic + 14 tRNA(Ser), cytoplasmic + 16 tRNA(Thr), cytoplasmic + 15 tRNA(Asp), cytoplasmic + KLMA 60019 peptide + 20 s_1583 + 23 s_1591  (cytoplasm)

15450. r_KLMA_60024_peptide_translation
   475 ATP + 950 H2O + 475 GTP + 23 Val-tRNA(Val) + 12 Ile-tRNA(Ile) + 18 Leu-tRNA(Leu) + 2 Trp-tRNA(Trp) + 13 Met-tRNA(Met) + 6 Cys-tRNA(Cys) + 6 His-tRNA(His) + 3 Tyr-tRNA(Tyr) + 19 Ala-tRNA(Ala) + 7 Asn-tRNA(Asn) + 7 Gln-tRNA(Gln) + 18 Gly-tRNA(Gly) + 20 Lys-tRNA(Lys) + 12 Phe-tRNA(Phe) + 14 Pro-tRNA(Pro) + 12 Ser-tRNA(Ser) + 7 Thr-tRNA(Thr) + 19 Asp-tRNA(Asp) + 5 s_0428 + 14 s_0748 → 950 H+ + 475 ADP + 950 phosphate + 475 GDP + 23 tRNA(Val), cytoplasmic + 12 tRNA(Ile), cytoplasmic + 18 tRNA(Leu), cytoplasmic + 2 tRNA(Trp), cytoplasmic + 13 tRNA(Met), cytoplasmic + 6 tRNA(Cys), cytoplasmic + 6 tRNA(His), cytoplasmic + 3 tRNA(Tyr), cytoplasmic + 19 tRNA(Ala), cytoplasmic + 7 tRNA(Asn), cytoplasmic + 7 tRNA(Gln), cytoplasmic + 18 tRNA(Gly), cytoplasmic + 20 tRNA(Lys), cytoplasmic + 12 tRNA(Phe), cytoplasmic + 14 tRNA(Pro), cytoplasmic + 12 tRNA(Ser), cytoplasmic + 7 tRNA(Thr), cytoplasmic + 19 tRNA(Asp), cytoplasmic + KLMA 60024 peptide + 5 s_1583 + 14 s_1591  (cytoplasm)

15451. r_KLMA_60029_peptide_translation
   933 ATP + 1866 H2O + 933 GTP + 31 Val-tRNA(Val) + 33 Ile-tRNA(Ile) + 46 Leu-tRNA(Leu) + 8 Trp-tRNA(Trp) + 14 Met-tRNA(Met) + 16 Cys-tRNA(Cys) + 10 His-tRNA(His) + 14 Tyr-tRNA(Tyr) + 22 Ala-tRNA(Ala) + 26 Asn-tRNA(Asn) + 15 Gln-tRNA(Gln) + 24 Gly-tRNA(Gly) + 36 Lys-tRNA(Lys) + 19 Phe-tRNA(Phe) + 16 Pro-tRNA(Pro) + 29 Ser-tRNA(Ser) + 22 Thr-tRNA(Thr) + 25 Asp-tRNA(Asp) + 23 s_0428 + 37 s_0748 → 1866 H+ + 933 ADP + 1866 phosphate + 933 GDP + 31 tRNA(Val), cytoplasmic + 33 tRNA(Ile), cytoplasmic + 46 tRNA(Leu), cytoplasmic + 8 tRNA(Trp), cytoplasmic + 14 tRNA(Met), cytoplasmic + 16 tRNA(Cys), cytoplasmic + 10 tRNA(His), cytoplasmic + 14 tRNA(Tyr), cytoplasmic + 22 tRNA(Ala), cytoplasmic + 26 tRNA(Asn), cytoplasmic + 15 tRNA(Gln), cytoplasmic + 24 tRNA(Gly), cytoplasmic + 36 tRNA(Lys), cytoplasmic + 19 tRNA(Phe), cytoplasmic + 16 tRNA(Pro), cytoplasmic + 29 tRNA(Ser), cytoplasmic + 22 tRNA(Thr), cytoplasmic + 25 tRNA(Asp), cytoplasmic + KLMA 60029 peptide + 23 s_1583 + 37 s_1591  (cytoplasm)

15452. r_KLMA_60032_peptide_translation
   603 ATP + 1206 H2O + 603 GTP + 20 Val-tRNA(Val) + 24 Ile-tRNA(Ile) + 28 Leu-tRNA(Leu) + 4 Trp-tRNA(Trp) + 7 Met-tRNA(Met) + 4 Cys-tRNA(Cys) + 8 His-tRNA(His) + 5 Tyr-tRNA(Tyr) + 20 Ala-tRNA(Ala) + 11 Asn-tRNA(Asn) + 12 Gln-tRNA(Gln) + 19 Gly-tRNA(Gly) + 20 Lys-tRNA(Lys) + 10 Phe-tRNA(Phe) + 17 Pro-tRNA(Pro) + 31 Ser-tRNA(Ser) + 10 Thr-tRNA(Thr) + 21 Asp-tRNA(Asp) + 14 s_0428 + 16 s_0748 → 1206 H+ + 603 ADP + 1206 phosphate + 603 GDP + 20 tRNA(Val), cytoplasmic + 24 tRNA(Ile), cytoplasmic + 28 tRNA(Leu), cytoplasmic + 4 tRNA(Trp), cytoplasmic + 7 tRNA(Met), cytoplasmic + 4 tRNA(Cys), cytoplasmic + 8 tRNA(His), cytoplasmic + 5 tRNA(Tyr), cytoplasmic + 20 tRNA(Ala), cytoplasmic + 11 tRNA(Asn), cytoplasmic + 12 tRNA(Gln), cytoplasmic + 19 tRNA(Gly), cytoplasmic + 20 tRNA(Lys), cytoplasmic + 10 tRNA(Phe), cytoplasmic + 17 tRNA(Pro), cytoplasmic + 31 tRNA(Ser), cytoplasmic + 10 tRNA(Thr), cytoplasmic + 21 tRNA(Asp), cytoplasmic + KLMA 60032 peptide + 14 s_1583 + 16 s_1591  (cytoplasm)

15453. r_KLMA_60036_peptide_translation
   2061 ATP + 4122 H2O + 2061 GTP + 48 Val-tRNA(Val) + 66 Ile-tRNA(Ile) + 93 Leu-tRNA(Leu) + 13 Trp-tRNA(Trp) + 34 Met-tRNA(Met) + 5 Cys-tRNA(Cys) + 28 His-tRNA(His) + 33 Tyr-tRNA(Tyr) + 51 Ala-tRNA(Ala) + 64 Asn-tRNA(Asn) + 33 Gln-tRNA(Gln) + 62 Gly-tRNA(Gly) + 40 Lys-tRNA(Lys) + 56 Phe-tRNA(Phe) + 42 Pro-tRNA(Pro) + 129 Ser-tRNA(Ser) + 52 Thr-tRNA(Thr) + 62 Asp-tRNA(Asp) + 71 s_0428 + 48 s_0748 → 4122 H+ + 2061 ADP + 4122 phosphate + 2061 GDP + 48 tRNA(Val), cytoplasmic + 66 tRNA(Ile), cytoplasmic + 93 tRNA(Leu), cytoplasmic + 13 tRNA(Trp), cytoplasmic + 34 tRNA(Met), cytoplasmic + 5 tRNA(Cys), cytoplasmic + 28 tRNA(His), cytoplasmic + 33 tRNA(Tyr), cytoplasmic + 51 tRNA(Ala), cytoplasmic + 64 tRNA(Asn), cytoplasmic + 33 tRNA(Gln), cytoplasmic + 62 tRNA(Gly), cytoplasmic + 40 tRNA(Lys), cytoplasmic + 56 tRNA(Phe), cytoplasmic + 42 tRNA(Pro), cytoplasmic + 129 tRNA(Ser), cytoplasmic + 52 tRNA(Thr), cytoplasmic + 62 tRNA(Asp), cytoplasmic + KLMA 60036 peptide + 71 s_1583 + 48 s_1591  (cytoplasm)

15454. r_KLMA_60037_peptide_translation
   4459 ATP + 8918 H2O + 4459 GTP + 183 Val-tRNA(Val) + 146 Ile-tRNA(Ile) + 210 Leu-tRNA(Leu) + 15 Trp-tRNA(Trp) + 47 Met-tRNA(Met) + 23 Cys-tRNA(Cys) + 40 His-tRNA(His) + 79 Tyr-tRNA(Tyr) + 165 Ala-tRNA(Ala) + 118 Asn-tRNA(Asn) + 63 Gln-tRNA(Gln) + 132 Gly-tRNA(Gly) + 125 Lys-tRNA(Lys) + 90 Phe-tRNA(Phe) + 109 Pro-tRNA(Pro) + 172 Ser-tRNA(Ser) + 133 Thr-tRNA(Thr) + 112 Asp-tRNA(Asp) + 103 s_0428 + 164 s_0748 → 8918 H+ + 4459 ADP + 8918 phosphate + 4459 GDP + 183 tRNA(Val), cytoplasmic + 146 tRNA(Ile), cytoplasmic + 210 tRNA(Leu), cytoplasmic + 15 tRNA(Trp), cytoplasmic + 47 tRNA(Met), cytoplasmic + 23 tRNA(Cys), cytoplasmic + 40 tRNA(His), cytoplasmic + 79 tRNA(Tyr), cytoplasmic + 165 tRNA(Ala), cytoplasmic + 118 tRNA(Asn), cytoplasmic + 63 tRNA(Gln), cytoplasmic + 132 tRNA(Gly), cytoplasmic + 125 tRNA(Lys), cytoplasmic + 90 tRNA(Phe), cytoplasmic + 109 tRNA(Pro), cytoplasmic + 172 tRNA(Ser), cytoplasmic + 133 tRNA(Thr), cytoplasmic + 112 tRNA(Asp), cytoplasmic + KLMA 60037 peptide + 103 s_1583 + 164 s_1591  (cytoplasm)

15455. r_KLMA_60040_peptide_translation
   839 ATP + 1678 H2O + 839 GTP + 25 Val-tRNA(Val) + 32 Ile-tRNA(Ile) + 46 Leu-tRNA(Leu) + 14 Trp-tRNA(Trp) + 13 Met-tRNA(Met) + 10 Cys-tRNA(Cys) + 6 His-tRNA(His) + 29 Tyr-tRNA(Tyr) + 20 Ala-tRNA(Ala) + 17 Asn-tRNA(Asn) + 13 Gln-tRNA(Gln) + 24 Gly-tRNA(Gly) + 15 Lys-tRNA(Lys) + 20 Phe-tRNA(Phe) + 18 Pro-tRNA(Pro) + 38 Ser-tRNA(Ser) + 14 Thr-tRNA(Thr) + 21 Asp-tRNA(Asp) + 25 s_0428 + 19 s_0748 → 1678 H+ + 839 ADP + 1678 phosphate + 839 GDP + 25 tRNA(Val), cytoplasmic + 32 tRNA(Ile), cytoplasmic + 46 tRNA(Leu), cytoplasmic + 14 tRNA(Trp), cytoplasmic + 13 tRNA(Met), cytoplasmic + 10 tRNA(Cys), cytoplasmic + 6 tRNA(His), cytoplasmic + 29 tRNA(Tyr), cytoplasmic + 20 tRNA(Ala), cytoplasmic + 17 tRNA(Asn), cytoplasmic + 13 tRNA(Gln), cytoplasmic + 24 tRNA(Gly), cytoplasmic + 15 tRNA(Lys), cytoplasmic + 20 tRNA(Phe), cytoplasmic + 18 tRNA(Pro), cytoplasmic + 38 tRNA(Ser), cytoplasmic + 14 tRNA(Thr), cytoplasmic + 21 tRNA(Asp), cytoplasmic + KLMA 60040 peptide + 25 s_1583 + 19 s_1591  (cytoplasm)

15456. r_KLMA_60041_peptide_translation
   695 ATP + 1390 H2O + 695 GTP + 16 Val-tRNA(Val) + 22 Ile-tRNA(Ile) + 24 Leu-tRNA(Leu) + 7 Trp-tRNA(Trp) + 13 Met-tRNA(Met) + 5 Cys-tRNA(Cys) + 7 His-tRNA(His) + 11 Tyr-tRNA(Tyr) + 53 Ala-tRNA(Ala) + 13 Asn-tRNA(Asn) + 16 Gln-tRNA(Gln) + 18 Gly-tRNA(Gly) + 16 Lys-tRNA(Lys) + 16 Phe-tRNA(Phe) + 17 Pro-tRNA(Pro) + 32 Ser-tRNA(Ser) + 22 Thr-tRNA(Thr) + 13 Asp-tRNA(Asp) + 12 s_0428 + 14 s_0748 → 1390 H+ + 695 ADP + 1390 phosphate + 695 GDP + 16 tRNA(Val), cytoplasmic + 22 tRNA(Ile), cytoplasmic + 24 tRNA(Leu), cytoplasmic + 7 tRNA(Trp), cytoplasmic + 13 tRNA(Met), cytoplasmic + 5 tRNA(Cys), cytoplasmic + 7 tRNA(His), cytoplasmic + 11 tRNA(Tyr), cytoplasmic + 53 tRNA(Ala), cytoplasmic + 13 tRNA(Asn), cytoplasmic + 16 tRNA(Gln), cytoplasmic + 18 tRNA(Gly), cytoplasmic + 16 tRNA(Lys), cytoplasmic + 16 tRNA(Phe), cytoplasmic + 17 tRNA(Pro), cytoplasmic + 32 tRNA(Ser), cytoplasmic + 22 tRNA(Thr), cytoplasmic + 13 tRNA(Asp), cytoplasmic + KLMA 60041 peptide + 12 s_1583 + 14 s_1591  (cytoplasm)

15457. r_KLMA_60055_peptide_translation
   1021 ATP + 2042 H2O + 1021 GTP + 33 Val-tRNA(Val) + 59 Ile-tRNA(Ile) + 57 Leu-tRNA(Leu) + 18 Trp-tRNA(Trp) + 22 Met-tRNA(Met) + 11 Cys-tRNA(Cys) + 13 His-tRNA(His) + 27 Tyr-tRNA(Tyr) + 17 Ala-tRNA(Ala) + 24 Asn-tRNA(Asn) + 12 Gln-tRNA(Gln) + 19 Gly-tRNA(Gly) + 19 Lys-tRNA(Lys) + 48 Phe-tRNA(Phe) + 29 Pro-tRNA(Pro) + 21 Ser-tRNA(Ser) + 27 Thr-tRNA(Thr) + 9 Asp-tRNA(Asp) + 21 s_0428 + 24 s_0748 → 2042 H+ + 1021 ADP + 2042 phosphate + 1021 GDP + 33 tRNA(Val), cytoplasmic + 59 tRNA(Ile), cytoplasmic + 57 tRNA(Leu), cytoplasmic + 18 tRNA(Trp), cytoplasmic + 22 tRNA(Met), cytoplasmic + 11 tRNA(Cys), cytoplasmic + 13 tRNA(His), cytoplasmic + 27 tRNA(Tyr), cytoplasmic + 17 tRNA(Ala), cytoplasmic + 24 tRNA(Asn), cytoplasmic + 12 tRNA(Gln), cytoplasmic + 19 tRNA(Gly), cytoplasmic + 19 tRNA(Lys), cytoplasmic + 48 tRNA(Phe), cytoplasmic + 29 tRNA(Pro), cytoplasmic + 21 tRNA(Ser), cytoplasmic + 27 tRNA(Thr), cytoplasmic + 9 tRNA(Asp), cytoplasmic + KLMA 60055 peptide + 21 s_1583 + 24 s_1591  (cytoplasm)

15458. r_KLMA_60067_peptide_translation
   1241 ATP + 2482 H2O + 1241 GTP + 50 Val-tRNA(Val) + 45 Ile-tRNA(Ile) + 88 Leu-tRNA(Leu) + 5 Trp-tRNA(Trp) + 17 Met-tRNA(Met) + 8 Cys-tRNA(Cys) + 14 His-tRNA(His) + 32 Tyr-tRNA(Tyr) + 18 Ala-tRNA(Ala) + 30 Asn-tRNA(Asn) + 21 Gln-tRNA(Gln) + 23 Gly-tRNA(Gly) + 32 Lys-tRNA(Lys) + 34 Phe-tRNA(Phe) + 26 Pro-tRNA(Pro) + 48 Ser-tRNA(Ser) + 31 Thr-tRNA(Thr) + 23 Asp-tRNA(Asp) + 42 s_0428 + 33 s_0748 → 2482 H+ + 1241 ADP + 2482 phosphate + 1241 GDP + 50 tRNA(Val), cytoplasmic + 45 tRNA(Ile), cytoplasmic + 88 tRNA(Leu), cytoplasmic + 5 tRNA(Trp), cytoplasmic + 17 tRNA(Met), cytoplasmic + 8 tRNA(Cys), cytoplasmic + 14 tRNA(His), cytoplasmic + 32 tRNA(Tyr), cytoplasmic + 18 tRNA(Ala), cytoplasmic + 30 tRNA(Asn), cytoplasmic + 21 tRNA(Gln), cytoplasmic + 23 tRNA(Gly), cytoplasmic + 32 tRNA(Lys), cytoplasmic + 34 tRNA(Phe), cytoplasmic + 26 tRNA(Pro), cytoplasmic + 48 tRNA(Ser), cytoplasmic + 31 tRNA(Thr), cytoplasmic + 23 tRNA(Asp), cytoplasmic + KLMA 60067 peptide + 42 s_1583 + 33 s_1591  (cytoplasm)

15459. r_KLMA_60070_peptide_translation
   1443 ATP + 2886 H2O + 1443 GTP + 51 Val-tRNA(Val) + 43 Ile-tRNA(Ile) + 85 Leu-tRNA(Leu) + 16 Trp-tRNA(Trp) + 21 Met-tRNA(Met) + 9 Cys-tRNA(Cys) + 28 His-tRNA(His) + 22 Tyr-tRNA(Tyr) + 30 Ala-tRNA(Ala) + 31 Asn-tRNA(Asn) + 28 Gln-tRNA(Gln) + 30 Gly-tRNA(Gly) + 42 Lys-tRNA(Lys) + 38 Phe-tRNA(Phe) + 46 Pro-tRNA(Pro) + 64 Ser-tRNA(Ser) + 42 Thr-tRNA(Thr) + 32 Asp-tRNA(Asp) + 38 s_0428 + 25 s_0748 → 2886 H+ + 1443 ADP + 2886 phosphate + 1443 GDP + 51 tRNA(Val), cytoplasmic + 43 tRNA(Ile), cytoplasmic + 85 tRNA(Leu), cytoplasmic + 16 tRNA(Trp), cytoplasmic + 21 tRNA(Met), cytoplasmic + 9 tRNA(Cys), cytoplasmic + 28 tRNA(His), cytoplasmic + 22 tRNA(Tyr), cytoplasmic + 30 tRNA(Ala), cytoplasmic + 31 tRNA(Asn), cytoplasmic + 28 tRNA(Gln), cytoplasmic + 30 tRNA(Gly), cytoplasmic + 42 tRNA(Lys), cytoplasmic + 38 tRNA(Phe), cytoplasmic + 46 tRNA(Pro), cytoplasmic + 64 tRNA(Ser), cytoplasmic + 42 tRNA(Thr), cytoplasmic + 32 tRNA(Asp), cytoplasmic + KLMA 60070 peptide + 38 s_1583 + 25 s_1591  (cytoplasm)

15460. r_KLMA_60073_peptide_translation
   1211 ATP + 2422 H2O + 1211 GTP + 42 Val-tRNA(Val) + 38 Ile-tRNA(Ile) + 64 Leu-tRNA(Leu) + 15 Trp-tRNA(Trp) + 19 Met-tRNA(Met) + 9 Cys-tRNA(Cys) + 12 His-tRNA(His) + 21 Tyr-tRNA(Tyr) + 53 Ala-tRNA(Ala) + 21 Asn-tRNA(Asn) + 17 Gln-tRNA(Gln) + 44 Gly-tRNA(Gly) + 32 Lys-tRNA(Lys) + 38 Phe-tRNA(Phe) + 24 Pro-tRNA(Pro) + 50 Ser-tRNA(Ser) + 27 Thr-tRNA(Thr) + 24 Asp-tRNA(Asp) + 21 s_0428 + 34 s_0748 → 2422 H+ + 1211 ADP + 2422 phosphate + 1211 GDP + 42 tRNA(Val), cytoplasmic + 38 tRNA(Ile), cytoplasmic + 64 tRNA(Leu), cytoplasmic + 15 tRNA(Trp), cytoplasmic + 19 tRNA(Met), cytoplasmic + 9 tRNA(Cys), cytoplasmic + 12 tRNA(His), cytoplasmic + 21 tRNA(Tyr), cytoplasmic + 53 tRNA(Ala), cytoplasmic + 21 tRNA(Asn), cytoplasmic + 17 tRNA(Gln), cytoplasmic + 44 tRNA(Gly), cytoplasmic + 32 tRNA(Lys), cytoplasmic + 38 tRNA(Phe), cytoplasmic + 24 tRNA(Pro), cytoplasmic + 50 tRNA(Ser), cytoplasmic + 27 tRNA(Thr), cytoplasmic + 24 tRNA(Asp), cytoplasmic + KLMA 60073 peptide + 21 s_1583 + 34 s_1591  (cytoplasm)

15461. r_KLMA_60074_peptide_translation
   1165 ATP + 2330 H2O + 1165 GTP + 42 Val-tRNA(Val) + 53 Ile-tRNA(Ile) + 67 Leu-tRNA(Leu) + 10 Trp-tRNA(Trp) + 14 Met-tRNA(Met) + 8 Cys-tRNA(Cys) + 7 His-tRNA(His) + 33 Tyr-tRNA(Tyr) + 51 Ala-tRNA(Ala) + 21 Asn-tRNA(Asn) + 6 Gln-tRNA(Gln) + 47 Gly-tRNA(Gly) + 41 Lys-tRNA(Lys) + 39 Phe-tRNA(Phe) + 22 Pro-tRNA(Pro) + 42 Ser-tRNA(Ser) + 20 Thr-tRNA(Thr) + 24 Asp-tRNA(Asp) + 14 s_0428 + 21 s_0748 → 2330 H+ + 1165 ADP + 2330 phosphate + 1165 GDP + 42 tRNA(Val), cytoplasmic + 53 tRNA(Ile), cytoplasmic + 67 tRNA(Leu), cytoplasmic + 10 tRNA(Trp), cytoplasmic + 14 tRNA(Met), cytoplasmic + 8 tRNA(Cys), cytoplasmic + 7 tRNA(His), cytoplasmic + 33 tRNA(Tyr), cytoplasmic + 51 tRNA(Ala), cytoplasmic + 21 tRNA(Asn), cytoplasmic + 6 tRNA(Gln), cytoplasmic + 47 tRNA(Gly), cytoplasmic + 41 tRNA(Lys), cytoplasmic + 39 tRNA(Phe), cytoplasmic + 22 tRNA(Pro), cytoplasmic + 42 tRNA(Ser), cytoplasmic + 20 tRNA(Thr), cytoplasmic + 24 tRNA(Asp), cytoplasmic + KLMA 60074 peptide + 14 s_1583 + 21 s_1591  (cytoplasm)

15462. r_KLMA_60075_peptide_translation
   1131 ATP + 2262 H2O + 1131 GTP + 46 Val-tRNA(Val) + 34 Ile-tRNA(Ile) + 57 Leu-tRNA(Leu) + 7 Trp-tRNA(Trp) + 11 Met-tRNA(Met) + 5 Cys-tRNA(Cys) + 12 His-tRNA(His) + 17 Tyr-tRNA(Tyr) + 44 Ala-tRNA(Ala) + 26 Asn-tRNA(Asn) + 22 Gln-tRNA(Gln) + 42 Gly-tRNA(Gly) + 36 Lys-tRNA(Lys) + 23 Phe-tRNA(Phe) + 28 Pro-tRNA(Pro) + 36 Ser-tRNA(Ser) + 40 Thr-tRNA(Thr) + 28 Asp-tRNA(Asp) + 17 s_0428 + 34 s_0748 → 2262 H+ + 1131 ADP + 2262 phosphate + 1131 GDP + 46 tRNA(Val), cytoplasmic + 34 tRNA(Ile), cytoplasmic + 57 tRNA(Leu), cytoplasmic + 7 tRNA(Trp), cytoplasmic + 11 tRNA(Met), cytoplasmic + 5 tRNA(Cys), cytoplasmic + 12 tRNA(His), cytoplasmic + 17 tRNA(Tyr), cytoplasmic + 44 tRNA(Ala), cytoplasmic + 26 tRNA(Asn), cytoplasmic + 22 tRNA(Gln), cytoplasmic + 42 tRNA(Gly), cytoplasmic + 36 tRNA(Lys), cytoplasmic + 23 tRNA(Phe), cytoplasmic + 28 tRNA(Pro), cytoplasmic + 36 tRNA(Ser), cytoplasmic + 40 tRNA(Thr), cytoplasmic + 28 tRNA(Asp), cytoplasmic + KLMA 60075 peptide + 17 s_1583 + 34 s_1591  (cytoplasm)

15463. r_KLMA_60077_peptide_translation
   211 ATP + 422 H2O + 211 GTP + 12 Val-tRNA(Val) + 6 Ile-tRNA(Ile) + 5 Leu-tRNA(Leu) + Trp-tRNA(Trp) + 5 Met-tRNA(Met) + 2 Cys-tRNA(Cys) + 2 Tyr-tRNA(Tyr) + 16 Ala-tRNA(Ala) + 5 Asn-tRNA(Asn) + 2 Gln-tRNA(Gln) + 5 Gly-tRNA(Gly) + 10 Lys-tRNA(Lys) + 7 Phe-tRNA(Phe) + 4 Pro-tRNA(Pro) + 5 Ser-tRNA(Ser) + 4 Thr-tRNA(Thr) + 8 Asp-tRNA(Asp) + s_0428 + 5 s_0748 → 422 H+ + 211 ADP + 422 phosphate + 211 GDP + 12 tRNA(Val), cytoplasmic + 6 tRNA(Ile), cytoplasmic + 5 tRNA(Leu), cytoplasmic + tRNA(Trp), cytoplasmic + 5 tRNA(Met), cytoplasmic + 2 tRNA(Cys), cytoplasmic + 2 tRNA(Tyr), cytoplasmic + 16 tRNA(Ala), cytoplasmic + 5 tRNA(Asn), cytoplasmic + 2 tRNA(Gln), cytoplasmic + 5 tRNA(Gly), cytoplasmic + 10 tRNA(Lys), cytoplasmic + 7 tRNA(Phe), cytoplasmic + 4 tRNA(Pro), cytoplasmic + 5 tRNA(Ser), cytoplasmic + 4 tRNA(Thr), cytoplasmic + 8 tRNA(Asp), cytoplasmic + KLMA 60077 peptide + s_1583 + 5 s_1591  (cytoplasm)

15464. r_KLMA_60078_peptide_translation
   617 ATP + 1234 H2O + 617 GTP + 27 Val-tRNA(Val) + 19 Ile-tRNA(Ile) + 32 Leu-tRNA(Leu) + 2 Trp-tRNA(Trp) + 8 Met-tRNA(Met) + 5 Cys-tRNA(Cys) + 3 His-tRNA(His) + 9 Tyr-tRNA(Tyr) + 30 Ala-tRNA(Ala) + 10 Asn-tRNA(Asn) + 19 Gln-tRNA(Gln) + 25 Gly-tRNA(Gly) + 26 Lys-tRNA(Lys) + 9 Phe-tRNA(Phe) + 9 Pro-tRNA(Pro) + 9 Ser-tRNA(Ser) + 16 Thr-tRNA(Thr) + 19 Asp-tRNA(Asp) + 7 s_0428 + 24 s_0748 → 1234 H+ + 617 ADP + 1234 phosphate + 617 GDP + 27 tRNA(Val), cytoplasmic + 19 tRNA(Ile), cytoplasmic + 32 tRNA(Leu), cytoplasmic + 2 tRNA(Trp), cytoplasmic + 8 tRNA(Met), cytoplasmic + 5 tRNA(Cys), cytoplasmic + 3 tRNA(His), cytoplasmic + 9 tRNA(Tyr), cytoplasmic + 30 tRNA(Ala), cytoplasmic + 10 tRNA(Asn), cytoplasmic + 19 tRNA(Gln), cytoplasmic + 25 tRNA(Gly), cytoplasmic + 26 tRNA(Lys), cytoplasmic + 9 tRNA(Phe), cytoplasmic + 9 tRNA(Pro), cytoplasmic + 9 tRNA(Ser), cytoplasmic + 16 tRNA(Thr), cytoplasmic + 19 tRNA(Asp), cytoplasmic + KLMA 60078 peptide + 7 s_1583 + 24 s_1591  (cytoplasm)

15465. r_KLMA_60082_peptide_translation
   417 ATP + 834 H2O + 417 GTP + 10 Val-tRNA(Val) + 17 Ile-tRNA(Ile) + 19 Leu-tRNA(Leu) + 2 Trp-tRNA(Trp) + 10 Met-tRNA(Met) + 8 Cys-tRNA(Cys) + 4 His-tRNA(His) + 8 Tyr-tRNA(Tyr) + 19 Ala-tRNA(Ala) + 9 Asn-tRNA(Asn) + 4 Gln-tRNA(Gln) + 16 Gly-tRNA(Gly) + 8 Lys-tRNA(Lys) + 4 Phe-tRNA(Phe) + 10 Pro-tRNA(Pro) + 12 Ser-tRNA(Ser) + 10 Thr-tRNA(Thr) + 11 Asp-tRNA(Asp) + 12 s_0428 + 15 s_0748 → 834 H+ + 417 ADP + 834 phosphate + 417 GDP + 10 tRNA(Val), cytoplasmic + 17 tRNA(Ile), cytoplasmic + 19 tRNA(Leu), cytoplasmic + 2 tRNA(Trp), cytoplasmic + 10 tRNA(Met), cytoplasmic + 8 tRNA(Cys), cytoplasmic + 4 tRNA(His), cytoplasmic + 8 tRNA(Tyr), cytoplasmic + 19 tRNA(Ala), cytoplasmic + 9 tRNA(Asn), cytoplasmic + 4 tRNA(Gln), cytoplasmic + 16 tRNA(Gly), cytoplasmic + 8 tRNA(Lys), cytoplasmic + 4 tRNA(Phe), cytoplasmic + 10 tRNA(Pro), cytoplasmic + 12 tRNA(Ser), cytoplasmic + 10 tRNA(Thr), cytoplasmic + 11 tRNA(Asp), cytoplasmic + KLMA 60082 peptide + 12 s_1583 + 15 s_1591  (cytoplasm)

15466. r_KLMA_60086_peptide_translation
   685 ATP + 1370 H2O + 685 GTP + 18 Val-tRNA(Val) + 16 Ile-tRNA(Ile) + 38 Leu-tRNA(Leu) + Trp-tRNA(Trp) + 5 Met-tRNA(Met) + 14 His-tRNA(His) + 18 Tyr-tRNA(Tyr) + 16 Ala-tRNA(Ala) + 16 Asn-tRNA(Asn) + 14 Gln-tRNA(Gln) + 16 Gly-tRNA(Gly) + 27 Lys-tRNA(Lys) + 25 Phe-tRNA(Phe) + 18 Pro-tRNA(Pro) + 33 Ser-tRNA(Ser) + 11 Thr-tRNA(Thr) + 19 Asp-tRNA(Asp) + 16 s_0428 + 21 s_0748 → 1370 H+ + 685 ADP + 1370 phosphate + 685 GDP + 18 tRNA(Val), cytoplasmic + 16 tRNA(Ile), cytoplasmic + 38 tRNA(Leu), cytoplasmic + tRNA(Trp), cytoplasmic + 5 tRNA(Met), cytoplasmic + 14 tRNA(His), cytoplasmic + 18 tRNA(Tyr), cytoplasmic + 16 tRNA(Ala), cytoplasmic + 16 tRNA(Asn), cytoplasmic + 14 tRNA(Gln), cytoplasmic + 16 tRNA(Gly), cytoplasmic + 27 tRNA(Lys), cytoplasmic + 25 tRNA(Phe), cytoplasmic + 18 tRNA(Pro), cytoplasmic + 33 tRNA(Ser), cytoplasmic + 11 tRNA(Thr), cytoplasmic + 19 tRNA(Asp), cytoplasmic + KLMA 60086 peptide + 16 s_1583 + 21 s_1591  (cytoplasm)

15467. r_KLMA_60087_peptide_translation
   1899 ATP + 3798 H2O + 1899 GTP + 73 Val-tRNA(Val) + 73 Ile-tRNA(Ile) + 76 Leu-tRNA(Leu) + 3 Trp-tRNA(Trp) + 21 Met-tRNA(Met) + 9 Cys-tRNA(Cys) + 19 His-tRNA(His) + 17 Tyr-tRNA(Tyr) + 91 Ala-tRNA(Ala) + 43 Asn-tRNA(Asn) + 24 Gln-tRNA(Gln) + 84 Gly-tRNA(Gly) + 68 Lys-tRNA(Lys) + 36 Phe-tRNA(Phe) + 47 Pro-tRNA(Pro) + 51 Ser-tRNA(Ser) + 51 Thr-tRNA(Thr) + 53 Asp-tRNA(Asp) + 42 s_0428 + 68 s_0748 → 3798 H+ + 1899 ADP + 3798 phosphate + 1899 GDP + 73 tRNA(Val), cytoplasmic + 73 tRNA(Ile), cytoplasmic + 76 tRNA(Leu), cytoplasmic + 3 tRNA(Trp), cytoplasmic + 21 tRNA(Met), cytoplasmic + 9 tRNA(Cys), cytoplasmic + 19 tRNA(His), cytoplasmic + 17 tRNA(Tyr), cytoplasmic + 91 tRNA(Ala), cytoplasmic + 43 tRNA(Asn), cytoplasmic + 24 tRNA(Gln), cytoplasmic + 84 tRNA(Gly), cytoplasmic + 68 tRNA(Lys), cytoplasmic + 36 tRNA(Phe), cytoplasmic + 47 tRNA(Pro), cytoplasmic + 51 tRNA(Ser), cytoplasmic + 51 tRNA(Thr), cytoplasmic + 53 tRNA(Asp), cytoplasmic + KLMA 60087 peptide + 42 s_1583 + 68 s_1591  (cytoplasm)

15468. r_KLMA_60090_peptide_translation
   871 ATP + 1742 H2O + 871 GTP + 20 Val-tRNA(Val) + 13 Ile-tRNA(Ile) + 35 Leu-tRNA(Leu) + 3 Trp-tRNA(Trp) + 7 Met-tRNA(Met) + 4 Cys-tRNA(Cys) + 9 His-tRNA(His) + 10 Tyr-tRNA(Tyr) + 21 Ala-tRNA(Ala) + 14 Asn-tRNA(Asn) + 19 Gln-tRNA(Gln) + 20 Gly-tRNA(Gly) + 44 Lys-tRNA(Lys) + 18 Phe-tRNA(Phe) + 21 Pro-tRNA(Pro) + 41 Ser-tRNA(Ser) + 25 Thr-tRNA(Thr) + 45 Asp-tRNA(Asp) + 29 s_0428 + 37 s_0748 → 1742 H+ + 871 ADP + 1742 phosphate + 871 GDP + 20 tRNA(Val), cytoplasmic + 13 tRNA(Ile), cytoplasmic + 35 tRNA(Leu), cytoplasmic + 3 tRNA(Trp), cytoplasmic + 7 tRNA(Met), cytoplasmic + 4 tRNA(Cys), cytoplasmic + 9 tRNA(His), cytoplasmic + 10 tRNA(Tyr), cytoplasmic + 21 tRNA(Ala), cytoplasmic + 14 tRNA(Asn), cytoplasmic + 19 tRNA(Gln), cytoplasmic + 20 tRNA(Gly), cytoplasmic + 44 tRNA(Lys), cytoplasmic + 18 tRNA(Phe), cytoplasmic + 21 tRNA(Pro), cytoplasmic + 41 tRNA(Ser), cytoplasmic + 25 tRNA(Thr), cytoplasmic + 45 tRNA(Asp), cytoplasmic + KLMA 60090 peptide + 29 s_1583 + 37 s_1591  (cytoplasm)

15469. r_KLMA_60091_peptide_translation
   381 ATP + 762 H2O + 381 GTP + 23 Val-tRNA(Val) + 7 Ile-tRNA(Ile) + 14 Leu-tRNA(Leu) + 4 Trp-tRNA(Trp) + 8 Met-tRNA(Met) + 5 Cys-tRNA(Cys) + 6 His-tRNA(His) + 6 Tyr-tRNA(Tyr) + 11 Ala-tRNA(Ala) + 9 Asn-tRNA(Asn) + 8 Gln-tRNA(Gln) + 11 Gly-tRNA(Gly) + 15 Lys-tRNA(Lys) + 8 Phe-tRNA(Phe) + 10 Pro-tRNA(Pro) + 11 Ser-tRNA(Ser) + 5 Thr-tRNA(Thr) + 12 Asp-tRNA(Asp) + 7 s_0428 + 10 s_0748 → 762 H+ + 381 ADP + 762 phosphate + 381 GDP + 23 tRNA(Val), cytoplasmic + 7 tRNA(Ile), cytoplasmic + 14 tRNA(Leu), cytoplasmic + 4 tRNA(Trp), cytoplasmic + 8 tRNA(Met), cytoplasmic + 5 tRNA(Cys), cytoplasmic + 6 tRNA(His), cytoplasmic + 6 tRNA(Tyr), cytoplasmic + 11 tRNA(Ala), cytoplasmic + 9 tRNA(Asn), cytoplasmic + 8 tRNA(Gln), cytoplasmic + 11 tRNA(Gly), cytoplasmic + 15 tRNA(Lys), cytoplasmic + 8 tRNA(Phe), cytoplasmic + 10 tRNA(Pro), cytoplasmic + 11 tRNA(Ser), cytoplasmic + 5 tRNA(Thr), cytoplasmic + 12 tRNA(Asp), cytoplasmic + KLMA 60091 peptide + 7 s_1583 + 10 s_1591  (cytoplasm)

15470. r_KLMA_60104_peptide_translation
   901 ATP + 1802 H2O + 901 GTP + 24 Val-tRNA(Val) + 21 Ile-tRNA(Ile) + 57 Leu-tRNA(Leu) + 6 Trp-tRNA(Trp) + 11 Met-tRNA(Met) + 5 Cys-tRNA(Cys) + 4 His-tRNA(His) + 12 Tyr-tRNA(Tyr) + 34 Ala-tRNA(Ala) + 29 Asn-tRNA(Asn) + 27 Gln-tRNA(Gln) + 14 Gly-tRNA(Gly) + 34 Lys-tRNA(Lys) + 16 Phe-tRNA(Phe) + 15 Pro-tRNA(Pro) + 41 Ser-tRNA(Ser) + 33 Thr-tRNA(Thr) + 18 Asp-tRNA(Asp) + 11 s_0428 + 38 s_0748 → 1802 H+ + 901 ADP + 1802 phosphate + 901 GDP + 24 tRNA(Val), cytoplasmic + 21 tRNA(Ile), cytoplasmic + 57 tRNA(Leu), cytoplasmic + 6 tRNA(Trp), cytoplasmic + 11 tRNA(Met), cytoplasmic + 5 tRNA(Cys), cytoplasmic + 4 tRNA(His), cytoplasmic + 12 tRNA(Tyr), cytoplasmic + 34 tRNA(Ala), cytoplasmic + 29 tRNA(Asn), cytoplasmic + 27 tRNA(Gln), cytoplasmic + 14 tRNA(Gly), cytoplasmic + 34 tRNA(Lys), cytoplasmic + 16 tRNA(Phe), cytoplasmic + 15 tRNA(Pro), cytoplasmic + 41 tRNA(Ser), cytoplasmic + 33 tRNA(Thr), cytoplasmic + 18 tRNA(Asp), cytoplasmic + KLMA 60104 peptide + 11 s_1583 + 38 s_1591  (cytoplasm)

15471. r_KLMA_60113_peptide_translation
   837 ATP + 1674 H2O + 837 GTP + 28 Val-tRNA(Val) + 38 Ile-tRNA(Ile) + 55 Leu-tRNA(Leu) + 20 Trp-tRNA(Trp) + 6 Met-tRNA(Met) + 6 Cys-tRNA(Cys) + 8 His-tRNA(His) + 27 Tyr-tRNA(Tyr) + 22 Ala-tRNA(Ala) + 18 Asn-tRNA(Asn) + 15 Gln-tRNA(Gln) + 15 Gly-tRNA(Gly) + 18 Lys-tRNA(Lys) + 37 Phe-tRNA(Phe) + 20 Pro-tRNA(Pro) + 32 Ser-tRNA(Ser) + 25 Thr-tRNA(Thr) + 10 Asp-tRNA(Asp) + 10 s_0428 + 8 s_0748 → 1674 H+ + 837 ADP + 1674 phosphate + 837 GDP + 28 tRNA(Val), cytoplasmic + 38 tRNA(Ile), cytoplasmic + 55 tRNA(Leu), cytoplasmic + 20 tRNA(Trp), cytoplasmic + 6 tRNA(Met), cytoplasmic + 6 tRNA(Cys), cytoplasmic + 8 tRNA(His), cytoplasmic + 27 tRNA(Tyr), cytoplasmic + 22 tRNA(Ala), cytoplasmic + 18 tRNA(Asn), cytoplasmic + 15 tRNA(Gln), cytoplasmic + 15 tRNA(Gly), cytoplasmic + 18 tRNA(Lys), cytoplasmic + 37 tRNA(Phe), cytoplasmic + 20 tRNA(Pro), cytoplasmic + 32 tRNA(Ser), cytoplasmic + 25 tRNA(Thr), cytoplasmic + 10 tRNA(Asp), cytoplasmic + KLMA 60113 peptide + 10 s_1583 + 8 s_1591  (cytoplasm)

15472. r_KLMA_60114_peptide_translation
   845 ATP + 1690 H2O + 845 GTP + 29 Val-tRNA(Val) + 22 Ile-tRNA(Ile) + 51 Leu-tRNA(Leu) + Trp-tRNA(Trp) + 9 Met-tRNA(Met) + 4 Cys-tRNA(Cys) + 11 His-tRNA(His) + 12 Tyr-tRNA(Tyr) + 35 Ala-tRNA(Ala) + 22 Asn-tRNA(Asn) + 12 Gln-tRNA(Gln) + 24 Gly-tRNA(Gly) + 28 Lys-tRNA(Lys) + 14 Phe-tRNA(Phe) + 27 Pro-tRNA(Pro) + 30 Ser-tRNA(Ser) + 16 Thr-tRNA(Thr) + 25 Asp-tRNA(Asp) + 23 s_0428 + 27 s_0748 → 1690 H+ + 845 ADP + 1690 phosphate + 845 GDP + 29 tRNA(Val), cytoplasmic + 22 tRNA(Ile), cytoplasmic + 51 tRNA(Leu), cytoplasmic + tRNA(Trp), cytoplasmic + 9 tRNA(Met), cytoplasmic + 4 tRNA(Cys), cytoplasmic + 11 tRNA(His), cytoplasmic + 12 tRNA(Tyr), cytoplasmic + 35 tRNA(Ala), cytoplasmic + 22 tRNA(Asn), cytoplasmic + 12 tRNA(Gln), cytoplasmic + 24 tRNA(Gly), cytoplasmic + 28 tRNA(Lys), cytoplasmic + 14 tRNA(Phe), cytoplasmic + 27 tRNA(Pro), cytoplasmic + 30 tRNA(Ser), cytoplasmic + 16 tRNA(Thr), cytoplasmic + 25 tRNA(Asp), cytoplasmic + KLMA 60114 peptide + 23 s_1583 + 27 s_1591  (cytoplasm)

15473. r_KLMA_60125_peptide_translation
   999 ATP + 1998 H2O + 999 GTP + 43 Val-tRNA(Val) + 26 Ile-tRNA(Ile) + 37 Leu-tRNA(Leu) + 4 Trp-tRNA(Trp) + 12 Met-tRNA(Met) + 10 Cys-tRNA(Cys) + 5 His-tRNA(His) + 15 Tyr-tRNA(Tyr) + 58 Ala-tRNA(Ala) + 21 Asn-tRNA(Asn) + 14 Gln-tRNA(Gln) + 39 Gly-tRNA(Gly) + 32 Lys-tRNA(Lys) + 22 Phe-tRNA(Phe) + 23 Pro-tRNA(Pro) + 24 Ser-tRNA(Ser) + 41 Thr-tRNA(Thr) + 20 Asp-tRNA(Asp) + 18 s_0428 + 35 s_0748 → 1998 H+ + 999 ADP + 1998 phosphate + 999 GDP + 43 tRNA(Val), cytoplasmic + 26 tRNA(Ile), cytoplasmic + 37 tRNA(Leu), cytoplasmic + 4 tRNA(Trp), cytoplasmic + 12 tRNA(Met), cytoplasmic + 10 tRNA(Cys), cytoplasmic + 5 tRNA(His), cytoplasmic + 15 tRNA(Tyr), cytoplasmic + 58 tRNA(Ala), cytoplasmic + 21 tRNA(Asn), cytoplasmic + 14 tRNA(Gln), cytoplasmic + 39 tRNA(Gly), cytoplasmic + 32 tRNA(Lys), cytoplasmic + 22 tRNA(Phe), cytoplasmic + 23 tRNA(Pro), cytoplasmic + 24 tRNA(Ser), cytoplasmic + 41 tRNA(Thr), cytoplasmic + 20 tRNA(Asp), cytoplasmic + KLMA 60125 peptide + 18 s_1583 + 35 s_1591  (cytoplasm)

15474. r_KLMA_60130_peptide_translation
   445 ATP + 890 H2O + 445 GTP + 21 Val-tRNA(Val) + 13 Ile-tRNA(Ile) + 22 Leu-tRNA(Leu) + 4 Trp-tRNA(Trp) + 4 Met-tRNA(Met) + 4 Cys-tRNA(Cys) + 7 His-tRNA(His) + 2 Tyr-tRNA(Tyr) + 20 Ala-tRNA(Ala) + 12 Asn-tRNA(Asn) + 19 Gln-tRNA(Gln) + 21 Gly-tRNA(Gly) + 8 Lys-tRNA(Lys) + 6 Phe-tRNA(Phe) + 8 Pro-tRNA(Pro) + 10 Ser-tRNA(Ser) + 12 Thr-tRNA(Thr) + 12 Asp-tRNA(Asp) + 9 s_0428 + 8 s_0748 → 890 H+ + 445 ADP + 890 phosphate + 445 GDP + 21 tRNA(Val), cytoplasmic + 13 tRNA(Ile), cytoplasmic + 22 tRNA(Leu), cytoplasmic + 4 tRNA(Trp), cytoplasmic + 4 tRNA(Met), cytoplasmic + 4 tRNA(Cys), cytoplasmic + 7 tRNA(His), cytoplasmic + 2 tRNA(Tyr), cytoplasmic + 20 tRNA(Ala), cytoplasmic + 12 tRNA(Asn), cytoplasmic + 19 tRNA(Gln), cytoplasmic + 21 tRNA(Gly), cytoplasmic + 8 tRNA(Lys), cytoplasmic + 6 tRNA(Phe), cytoplasmic + 8 tRNA(Pro), cytoplasmic + 10 tRNA(Ser), cytoplasmic + 12 tRNA(Thr), cytoplasmic + 12 tRNA(Asp), cytoplasmic + KLMA 60130 peptide + 9 s_1583 + 8 s_1591  (cytoplasm)